One subsystem of AGORA2 Bacteroides fragilis CL05T12C13, a genome-scale metabolic model of Bacteroides fragilis CL05T12C13, version 2.01: 13 reactions and 17 genes.

- D-Glutamate ⇌ 5-Oxo-D-proline + H2O in the cytosol. D-Glutamate hydro-lyase (cyclizing), encoded by WP_005791104.1 or WP_017141989.1 or HMPREF1080_RS03405.
- D-Glutamate ⇌ L-glutamate in the cytosol. glutamate racemase (EC 5.1.1.3), encoded by 997881.3.488.peg.
- 2-Oxoglutarate + L-alanine ⇌ L-glutamate + Pyruvate in the cytosol. L-Alanine Transaminase (EC 2.6.1.2), encoded by 997881.3.1589.peg.
- ATP + L-glutamate + H+ ⇌ ADP + L-Glutamyl 1-phosphate in the cytosol. ATP:L-glutamate 1-phosphotransferase, encoded by HMPREF1080_RS09870 or WP_005789299.1.
- ATP + L-glutamate + Ammonium → ADP + L-glutamine + H+ + phosphate in the cytosol. Glutamine Synthetase (EC 6.3.1.2), encoded by 997881.3.1005_19.peg or 997881.3.3363_18.peg.
- L-glutamine + H2O → L-glutamate + Ammonium in the cytosol. glutaminase (EC 1.4.1.13, 1.4.7.1, 3.5.1.2, 3.5.1.38, 4.3.3.6, 6.3.4.2, 6.3.5.2, 6.3.5.4, 6.3.5.5), encoded by 997881.3.441.peg.
- L-glutamate + H+ → 4-Aminobutanoate + CO2 in the cytosol. Glutamate Decarboxylase (EC 4.1.1.15), encoded by (HMPREF1080_RS19215 or WP_005784276.1) or WP_005783873.1.
- L-glutamate + H2O + NAD+ → 2-Oxoglutarate + H+ + NADH + Ammonium in the cytosol. glutamate dehydrogenase (NAD) (EC 1.4.1.4), encoded by 997881.3.2984_6_8.peg.
- L-glutamate + H2O + NADP+ ⇌ 2-Oxoglutarate + H+ + NADPH + Ammonium in the cytosol. glutamate dehydrogenase (NADP) (EC 1.4.1.4), encoded by 997881.3.2984_6_8.peg.
- 2 L-glutamate + NADP+ ⇌ 2-Oxoglutarate + L-glutamine + H+ + NADPH in the cytosol. L-Glutamate:NADP+ oxidoreductase (transaminating) (EC 1.4.1.13), encoded by unknown gene and HMPREF1080_RS16720.
- 2-Oxoglutarate + L-glutamine + H+ + NADH → 2 L-glutamate + NAD+ in the cytosol. glutamate synthase (NADH2) (EC 1.4.1.13), encoded by 997881.3.973_2.peg.
- 1-Pyrroline-5-carboxylate + 2 H2O + NAD+ → L-glutamate + H+ + NADH in the cytosol. 1-pyrroline-5-carboxylate dehydrogenase (EC 1.5.1.12), encoded by HMPREF1080_RS0121855.
- L-Glutamate 5-semialdehyde + H2O + NAD+ → L-glutamate + 2 H+ + NADH in the cytosol. 1-pyrroline-5-carboxylate dehydrogenase (EC 1.5.1.12), encoded by HMPREF1080_RS0121855.

Genes: 997881.3.1589.peg, HMPREF1080_RS09870, WP_005789299.1, 997881.3.1005_19.peg, 997881.3.3363_18.peg, HMPREF1080_RS19215, WP_005784276.1, WP_005783873.1, 997881.3.2984_6_8.peg, WP_005791104.1, WP_017141989.1, HMPREF1080_RS03405, 997881.3.441.peg, HMPREF1080_RS16720, 997881.3.488.peg, 997881.3.973_2.peg, HMPREF1080_RS0121855

Subsystem: Glutamate metabolism